One subsystem of AGORA 1.03 Veillonella sp. 3_1_44, a genome-scale metabolic model of Veillonella sp. 3_1_44: 4 reactions and 2 genes.

1. Arogenate dehydrogenase (NAD+)
   L-Arogenate + Nicotinamide adenine dinucleotide ⇌ carbon dioxide + Nicotinamide adenine dinucleotide - reduced + L-tyrosine  (cytosol)
   Genes: 457416.3.peg.1190

2. Tyrosine Transaminase, EC 2.6.1.1, 2.6.1.5, 2.6.1.57
   2-Oxoglutarate + L-tyrosine ⇌ 3-(4-hydroxyphenyl)pyruvate + L-glutamate(1-)  (cytosol)
   Genes: 457416.3.peg.1351

3. prephenate dehydrogenase, EC 1.3.1.12
   Nicotinamide adenine dinucleotide + Prephenate → 3-(4-hydroxyphenyl)pyruvate + carbon dioxide + Nicotinamide adenine dinucleotide - reduced  (cytosol)
   Genes: 457416.3.peg.1190

4. PrephenateNADP+ oxidoreductase(decarboxylating), EC 1.3.1.13
   Nicotinamide adenine dinucleotide phosphate + Prephenate → 3-(4-hydroxyphenyl)pyruvate + carbon dioxide + Nicotinamide adenine dinucleotide phosphate - reduced  (cytosol)
   Genes: 457416.3.peg.1190

Subsystem: Tyrosine metabolism